Pathway: Biosynthesis of nucleotide sugars - Herbaspirillum rubrisubalbicans
KEGG pathway hrb01250
Organism: Herbaspirillum rubrisubalbicans (Prokaryotes > Bacteria > Betaproteobacteria > Herbaspirillum)
Genes are placed on KEGG's reference pathway by orthology. The organism may not use every step.
Class: Pathway map

UDP-MurNAc biosynthesis, Fru-6P => UDP-MurNAc (module M00995, complete in this genome)
1. D-Fructose 6-phosphate => D-Glucosamine 6-phosphate. L-Glutamine + D-Fructose 6-phosphate <=> L-Glutamate + D-Glucosamine 6-phosphate (R00768, EC 2.6.1.16). Catalysed by glutamine---fructose-6-phosphate transaminase (isomerizing): glmS (Hrubri_4349).
2. D-Glucosamine 6-phosphate => alpha-D-Glucosamine 1-phosphate. alpha-D-Glucosamine 1-phosphate <=> D-Glucosamine 6-phosphate (R02060, EC 5.4.2.10). Catalysed by phosphoglucosamine mutase: glmM (Hrubri_1205).
3. alpha-D-Glucosamine 1-phosphate => N-Acetyl-alpha-D-glucosamine 1-phosphate. Acetyl-CoA + alpha-D-Glucosamine 1-phosphate <=> CoA + N-Acetyl-alpha-D-glucosamine 1-phosphate (R05332, EC 2.3.1.157). Catalysed by bifunctional UDP-N-acetylglucosamine pyrophosphorylase / glucosamine-1-phosphate N-acetyltransferase: glmU (Hrubri_4347); glucosamine-1-phosphate N-acetyltransferase: Hrubri_4593.
4. N-Acetyl-alpha-D-glucosamine 1-phosphate => UDP-N-acetyl-alpha-D-glucosamine. UTP + N-Acetyl-alpha-D-glucosamine 1-phosphate <=> Diphosphate + UDP-N-acetyl-alpha-D-glucosamine (R00416, EC 2.7.7.23). Catalysed by bifunctional UDP-N-acetylglucosamine pyrophosphorylase / glucosamine-1-phosphate N-acetyltransferase: glmU.
5. UDP-N-acetyl-alpha-D-glucosamine => UDP-N-acetyl-3-(1-carboxyvinyl)-D-glucosamine. Phosphoenolpyruvate + UDP-N-acetyl-alpha-D-glucosamine <=> UDP-N-acetyl-3-(1-carboxyvinyl)-D-glucosamine + Orthophosphate (R00660, EC 2.5.1.7). Catalysed by UDP-N-acetylglucosamine 1-carboxyvinyltransferase: murA (Hrubri_4029), murA (Hrubri_4453).
6. UDP-N-acetyl-3-(1-carboxyvinyl)-D-glucosamine => UDP-N-acetylmuramate. UDP-N-acetylmuramate + NAD+ <=> UDP-N-acetyl-3-(1-carboxyvinyl)-D-glucosamine + NADH + H+ (R03191, EC 1.3.1.98). Catalysed by UDP-N-acetylmuramate dehydrogenase: murB (Hrubri_1250). Alternatively: UDP-N-acetylmuramate + NADP+ <=> UDP-N-acetyl-3-(1-carboxyvinyl)-D-glucosamine + NADPH + H+ (R03192, EC 1.3.1.98). Catalysed by UDP-N-acetylmuramate dehydrogenase: murB.

CMP-KDO biosynthesis, ribulose-5P => CMP-KDO (module M00063, complete in this genome)
1. D-Ribulose 5-phosphate => D-Arabinose 5-phosphate. D-Arabinose 5-phosphate <=> D-Ribulose 5-phosphate (R01530, EC 5.3.1.13). Catalysed by arabinose-5-phosphate isomerase: Hrubri_1894, Hrubri_3915.
2. D-Arabinose 5-phosphate => 3-Deoxy-D-manno-octulosonate 8-phosphate. 3-Deoxy-D-manno-octulosonate 8-phosphate + Orthophosphate <=> Phosphoenolpyruvate + D-Arabinose 5-phosphate + H2O (R03254, EC 2.5.1.55). Catalysed by 2-dehydro-3-deoxyphosphooctonate aldolase (KDO 8-P synthase): kdsA (Hrubri_1893).
3. 3-Deoxy-D-manno-octulosonate 8-phosphate => 3-Deoxy-D-manno-octulosonate. 3-Deoxy-D-manno-octulosonate 8-phosphate + H2O <=> 3-Deoxy-D-manno-octulosonate + Orthophosphate (R03350, EC 3.1.3.45). Catalysed by 3-deoxy-D-manno-octulosonate 8-phosphate phosphatase (KDO 8-P phosphatase): kdsC (Hrubri_3916).
4. 3-Deoxy-D-manno-octulosonate => CMP-3-deoxy-D-manno-octulosonate. CTP + 3-Deoxy-D-manno-octulosonate <=> Diphosphate + CMP-3-deoxy-D-manno-octulosonate (R03351, EC 2.7.7.38). Catalysed by 3-deoxy-manno-octulosonate cytidylyltransferase (CMP-KDO synthetase): kdsB (Hrubri_0978), Hrubri_1895.

dTDP-L-Rha biosynthesis, Glc-1P => dTDP-L-Rha (module M00793, complete in this genome)
1. D-Glucose 1-phosphate => dTDP-glucose. dTTP + D-Glucose 1-phosphate <=> Diphosphate + dTDP-glucose (R02328, EC 2.7.7.24). Catalysed by glucose-1-phosphate thymidylyltransferase: rmlA (Hrubri_4301).
2. dTDP-glucose => dTDP-4-oxo-6-deoxy-D-glucose. dTDP-glucose <=> dTDP-4-oxo-6-deoxy-D-glucose + H2O (R06513, EC 4.2.1.46). Catalysed by dTDP-glucose 4,6-dehydratase: rfbB (Hrubri_4300), rfbB (Hrubri_4312).
3. dTDP-4-oxo-6-deoxy-D-glucose <=> dTDP-4-dehydro-beta-L-rhamnose (R06514, EC 5.1.3.13). Catalysed by dTDP-4-dehydrorhamnose 3,5-epimerase: rfbC (Hrubri_4302), rfbC (Hrubri_4306).
4. dTDP-4-dehydro-beta-L-rhamnose => dTDP-L-rhamnose. dTDP-L-rhamnose + NADP+ <=> dTDP-4-dehydro-beta-L-rhamnose + NADPH + H+ (R02777, EC 1.1.1.133). Catalysed by dTDP-4-dehydrorhamnose reductase: rmlD (Hrubri_4303).

UDP-MurNAc biosynthesis, anhMurNAc => UDP-MurNAc (module M00996, complete in this genome)
1. 1,6-Anhydro-N-acetyl-beta-muramate => N-Acetylmuramic acid 6-phosphate. ATP + 1,6-Anhydro-N-acetyl-beta-muramate + H2O <=> ADP + N-Acetylmuramic acid 6-phosphate (R12755, EC 2.7.1.170). Catalysed by anhydro-N-acetylmuramic acid kinase: Hrubri_0385.
2. N-Acetylmuramic acid 6-phosphate => N-Acetylmuramate. N-Acetylmuramic acid 6-phosphate + H2O <=> N-Acetylmuramate + Orthophosphate (R11785, EC 3.1.3.105). Catalysed by N-acetyl-D-muramate 6-phosphate phosphatase: gph (Hrubri_3666).
3. N-Acetylmuramate => N-Acetylmuramic acid alpha-1-phosphate. N-Acetylmuramate + ATP <=> N-Acetylmuramic acid alpha-1-phosphate + ADP (R11024, EC 2.7.1.221). Catalysed by N-acetylmuramate 1-kinase: Hrubri_0670.
4. N-Acetylmuramic acid alpha-1-phosphate => UDP-N-acetylmuramate. N-Acetylmuramic acid alpha-1-phosphate + UTP <=> UDP-N-acetylmuramate + Diphosphate (R11025, EC 2.7.7.99). Catalysed by N-acetyl-alpha-D-muramate 1-phosphate uridylyltransferase: Hrubri_0669.

UDP-Glc biosynthesis, Glc => UDP-Glc (module M00549, complete in this genome)
1. alpha-D-Glucose => alpha-D-Glucose 6-phosphate. ATP + alpha-D-Glucose <=> ADP + alpha-D-Glucose 6-phosphate (R01786, EC 2.7.1.2). Catalysed by glucokinase: glk (Hrubri_3547).
2. alpha-D-Glucose 6-phosphate => D-Glucose 1-phosphate. D-Glucose 1-phosphate <=> alpha-D-Glucose 6-phosphate (R00959, EC 5.4.2.2). Catalysed by phosphoglucomutase: pgm (Hrubri_2753); phosphomannomutase / phosphoglucomutase: cpsG (Hrubri_0470).
3. D-Glucose 1-phosphate => UDP-glucose. UTP + D-Glucose 1-phosphate <=> Diphosphate + UDP-glucose (R00289, EC 2.7.7.9). Catalysed by UTP--glucose-1-phosphate uridylyltransferase: galU (Hrubri_2050), galU (Hrubri_2756), galU (Hrubri_4147); UTP---glucose-1-phosphate uridylyltransferase: Hrubri_1888.

UDP-QuiNAc biosynthesis, UDP-GlcNAc => UDP-QuiNAc (module M01009, complete in this genome)
1. UDP-N-acetyl-alpha-D-glucosamine => UDP-2-acetamido-4-dehydro-2,6-dideoxyglucose. UDP-N-acetyl-alpha-D-glucosamine <=> UDP-2-acetamido-4-dehydro-2,6-dideoxyglucose + H2O (R10266, EC 4.2.1.135). Catalysed by UDP-N-acetylglucosamine 4,6-dehydratase: capD (Hrubri_0469).
2. UDP-2-acetamido-4-dehydro-2,6-dideoxyglucose => UDP-2-acetamido-2,6-dideoxy-alpha-D-glucose. UDP-2-acetamido-4-dehydro-2,6-dideoxyglucose + NADPH + H+ <=> UDP-2-acetamido-2,6-dideoxy-alpha-D-glucose + NADP+ (R12556, EC 1.1.1.426). Catalysed by UDP-N-acetyl-alpha-D-quinovosamine dehydrogenase: galE (Hrubri_0474). Alternatively: UDP-2-acetamido-4-dehydro-2,6-dideoxyglucose + NADH + H+ <=> UDP-2-acetamido-2,6-dideoxy-alpha-D-glucose + NAD+ (R12760, EC 1.1.1.426). Catalysed by UDP-N-acetyl-alpha-D-quinovosamine dehydrogenase: galE.

GDP-Man biosynthesis, Fru-6P => GDP-Man (module M01000, complete in this genome)
1. D-Fructose 6-phosphate <=> D-Mannose 6-phosphate. D-Mannose 6-phosphate <=> D-Fructose 6-phosphate (R00772, EC 5.3.1.8). Catalysed by mannose-1-phosphate guanylyltransferase / mannose-6-phosphate isomerase: epsQ (Hrubri_1889).
2. D-Mannose 6-phosphate <=> D-Mannose 1-phosphate (R01818, EC 5.4.2.8). Catalysed by phosphomannomutase / phosphoglucomutase: cpsG.
3. D-Mannose 1-phosphate => GDP-mannose. GTP + D-Mannose 1-phosphate <=> Diphosphate + GDP-mannose (R00885, EC 2.7.7.13). Catalysed by mannose-1-phosphate guanylyltransferase: Hrubri_4319; mannose-1-phosphate guanylyltransferase / mannose-6-phosphate isomerase: epsQ.

GDP-L-Fuc biosynthesis, GDP-Man => GDP-L-Fuc (module M01016, complete in this genome)
1. GDP-mannose => GDP-4-dehydro-6-deoxy-D-mannose. GDP-mannose <=> GDP-4-dehydro-6-deoxy-D-mannose + H2O (R00888, EC 4.2.1.47). Catalysed by GDPmannose 4,6-dehydratase: gmd (Hrubri_0464).
2. GDP-4-dehydro-6-deoxy-D-mannose => GDP-L-fucose. GDP-L-fucose + NADP+ <=> GDP-4-dehydro-6-deoxy-D-mannose + NADPH + H+ (R05692, EC 1.1.1.271). Catalysed by GDP-L-fucose synthase: Hrubri_0465.

UDP-Galf biosynthesis, UDP-Glc => UDP-Galf (module M01004, complete in this genome)
1. UDP-glucose <=> UDP-alpha-D-galactose (R00291, EC 5.1.3.2). Catalysed by UDP-glucose 4-epimerase: galE (Hrubri_4299).
2. UDP-alpha-D-galactose <=> UDP-alpha-D-galactofuranose (R00505, EC 5.4.99.9). Catalysed by UDP-galactopyranose mutase: Hrubri_4146.

ADP-LDmanHep biosynthesis, sedoheptulose-7P => ADP-LDmanHep (module M00064, partly present)
1. Sedoheptulose 7-phosphate <=> D-glycero-beta-D-manno-Heptose 7-phosphate (R05645, EC 5.3.1.28). Catalysed by D-sedoheptulose 7-phosphate isomerase: Hrubri_4311, gmhA (Hrubri_4621).
2. D-glycero-beta-D-manno-Heptose 7-phosphate => D-glycero-beta-D-manno-Heptose 1,7-bisphosphate. ATP + D-glycero-beta-D-manno-Heptose 7-phosphate <=> ADP + D-glycero-beta-D-manno-Heptose 1,7-bisphosphate (R05646, EC 2.7.1.167). Catalysed by D-glycero-beta-D-manno-heptose-7-phosphate kinase: rfaE (Hrubri_3652).
3. D-glycero-beta-D-manno-Heptose 1,7-bisphosphate => D-glycero-beta-D-manno-Heptose 1-phosphate. D-glycero-beta-D-manno-Heptose 1,7-bisphosphate + H2O <=> D-glycero-beta-D-manno-Heptose 1-phosphate + Orthophosphate (R05647, EC 3.1.3.82). Catalysed by D-glycero-D-manno-heptose 1,7-bisphosphate phosphatase: Hrubri_0684.
4. D-glycero-beta-D-manno-Heptose 1-phosphate => ADP-D-glycero-beta-D-manno-heptose. ATP + D-glycero-beta-D-manno-Heptose 1-phosphate <=> Diphosphate + ADP-D-glycero-beta-D-manno-heptose (R05644, EC 2.7.7.70). Catalysed by D-glycero-beta-D-manno-heptose 1-phosphate adenylyltransferase: Hrubri_4105.
5. ADP-D-glycero-beta-D-manno-heptose => ADP-L-glycero-beta-D-manno-heptose. Reaction R05176. No gene is listed for this step.

CDP-Abe biosynthesis, Glc-1P => CDP-Abe (module M01030, partly present)
1. D-Glucose 1-phosphate => CDP-glucose. CTP + D-Glucose 1-phosphate <=> Diphosphate + CDP-glucose (R00956, EC 2.7.7.33). Catalysed by glucose-1-phosphate cytidylyltransferase: Hrubri_4307.
2. CDP-glucose => CDP-4-dehydro-6-deoxy-D-glucose. CDP-glucose <=> CDP-4-dehydro-6-deoxy-D-glucose + H2O (R02426, EC 4.2.1.45). Catalysed by CDP-glucose 4,6-dehydratase: rfbG (Hrubri_4298), rfbG (Hrubri_4345).
3. CDP-4-dehydro-6-deoxy-D-glucose => CDP-4-dehydro-3,6-dideoxy-D-glucose. CDP-4-dehydro-3,6-dideoxy-D-glucose + NAD+ + H2O <=> CDP-4-dehydro-6-deoxy-D-glucose + NADH + H+ (R03391, EC 1.17.1.1). Catalysed by CDP-4-dehydro-6-deoxyglucose reductase, E3: Hrubri_3350. Alternatively: CDP-4-dehydro-3,6-dideoxy-D-glucose + NADP+ + H2O <=> CDP-4-dehydro-6-deoxy-D-glucose + NADPH + H+ (R03392, EC 1.17.1.1). Catalysed by CDP-4-dehydro-6-deoxyglucose reductase, E3: Hrubri_3350.
4. CDP-4-dehydro-3,6-dideoxy-D-glucose => CDP-abequose. Reaction R08711. No gene is listed for this step.

GDP-DDmanHep biosynthesis, sedoheptulose-7P => GDP-DDmanHep (module M01028, partly present)
1. Sedoheptulose 7-phosphate <=> D-glycero-alpha-D-manno-Heptose 7-phosphate (R09769, EC 5.3.1.28). Catalysed by D-sedoheptulose 7-phosphate isomerase: Hrubri_4311, gmhA.
2. D-glycero-alpha-D-manno-Heptose 7-phosphate => D-glycero-alpha-D-manno-Heptose 1,7-bisphosphate. Reaction R09770. No gene is listed for this step.
3. D-glycero-alpha-D-manno-Heptose 1,7-bisphosphate => D-glycero-alpha-D-manno-Heptose 1-phosphate. D-glycero-alpha-D-manno-Heptose 1,7-bisphosphate + H2O <=> D-glycero-alpha-D-manno-Heptose 1-phosphate + Orthophosphate (R09771, EC 3.1.3.83). Catalysed by D-glycero-D-manno-heptose 1,7-bisphosphate phosphatase: Hrubri_0684.
4. D-glycero-alpha-D-manno-Heptose 1-phosphate => GDP-D-glycero-alpha-D-manno-heptose. Reaction R09772. No gene is listed for this step.

Further reactions
* UDP-glucose => UDP-glucuronate. UDP-glucose + H2O + 2 NAD+ <=> UDP-glucuronate + 2 NADH + 2 H+ (R00286, EC 1.1.1.22). Catalysed by UDPglucose 6-dehydrogenase: ugdH (Hrubri_3653).
* UDP-N-acetyl-alpha-D-glucosamine <=> UDP-N-acetyl-D-mannosamine (R00420, EC 5.1.3.14). Catalysed by UDP-N-acetylglucosamine 2-epimerase (non-hydrolysing): wecB (Hrubri_0461).
* alpha-D-Glucose 6-phosphate <=> D-Fructose 6-phosphate (R13199, EC 5.3.1.9). Catalysed by glucose-6-phosphate isomerase: pgi (Hrubri_0909), pgi (Hrubri_2141).
* UDP-L-arabinose <=> UDP-L-arabinofuranose (R09009, EC 5.4.99.9). Catalysed by UDP-galactopyranose mutase: Hrubri_4146.
* N-Acetyl-D-glucosamine => N-Acetyl-alpha-D-glucosamine 1-phosphate. N-Acetyl-D-glucosamine + ATP <=> N-Acetyl-alpha-D-glucosamine 1-phosphate + ADP (R08968, EC 2.7.1.162, 2.7.1.-). Catalysed by N-acetylmuramate 1-kinase: Hrubri_0670.
* D-Fructose => D-Fructose 6-phosphate. ATP + D-Fructose <=> ADP + D-Fructose 6-phosphate (R00760, EC 2.7.1.4). Catalysed by fructokinase: pfkB (Hrubri_0424).

Modules complete in this genome
* CMP-KDO biosynthesis, ribulose-5P => CMP-KDO (M00063)
* UDP-Glc biosynthesis, Glc => UDP-Glc (M00549)
* dTDP-L-Rha biosynthesis, Glc-1P => dTDP-L-Rha (M00793)
* UDP-GlcNAc biosynthesis, prokaryotes, Fru-6P => UDP-GlcNAc (M00909)
* UDP-MurNAc biosynthesis, Fru-6P => UDP-MurNAc (M00995)
* GDP-L-Fuc biosynthesis, GDP-Man => GDP-L-Fuc (M01016)
* UDP-QuiNAc biosynthesis, UDP-GlcNAc => UDP-QuiNAc (M01009)
* UDP-MurNAc biosynthesis, anhMurNAc => UDP-MurNAc (M00996)
* UDP-Galf biosynthesis, UDP-Glc => UDP-Galf (M01004)
* GDP-Man biosynthesis, Fru-6P => GDP-Man (M01000)
